Path2Models BMID000000141250: Glycerophospholipid metabolism
Organism: Mycobacterium sp. (strain JLS)
15 reactions and 26 genes.
The model assigns no subsystems; reactions are grouped by the KEGG pathway of their KEGG reaction, so a group may be only a fragment of its pathway. Arrows are two-way because the pipeline did not curate directions.

1. CDP-diacylglycerol:L-serine 3-phosphatidyltransferase, EC 2.7.8.8
   H(+) + CMP + 3-sn-phosphatidyl-L-serine <=> a CDP-diacylglycerol + L-serine  (intracellular)
   Genes: Mjls_0584 or MetaCyc_GHV3_588_MONOMER

2. CDP-diacylglycerol:myo-inositol 3-phosphatidyltransferase, EC 2.7.8.11
   H(+) + CMP + a 1-phosphatidyl-1D-myo-inositol <=> myo-inositol + a CDP-diacylglycerol  (intracellular)
   Genes: Mjls_2283 or MetaCyc_GHV3_2298_MONOMER

3. CTP:phosphatidate cytidyltransferase, EC 2.7.7.41
   H(+) + diphosphate(3-) + a CDP-diacylglycerol <=> H(+) + a 1,2-diacylglycerol-3-phosphate + CTP(3-)  (intracellular)
   Genes: Mjls_1986 or MetaCyc_GHV3_1997_MONOMER

4. acyl-CoA:1-acyl-sn-glycerol-3-phosphate 2-O-acyltransferase, EC 2.3.1.51
   a 1,2-diacylglycerol-3-phosphate + CoA <=> 1-acyl-sn-glycerol 3-phosphate + acyl-CoA  (intracellular)
   Genes: Mjls_3288 or MetaCyc_GHV3_3651_MONOMER

5. acyl-CoA:sn-glycerol-3-phosphate 1-O-acyltransferase, EC 2.3.1.15
   CoA + 1-acyl-sn-glycerol 3-phosphate <=> acyl-CoA + sn-glycerol 3-phosphate(2-)  (intracellular)
   Genes: Mjls_3623 or MetaCyc_GHV3_3650_MONOMER

6. sn-Glycero-3-phosphoethanolamine glycerophosphohydrolase, EC 3.1.4.2, 3.1.4.46
   H2O + sn-glycero-3-phosphoethanolamine zwitterion <=> H(+) + ethanolamine + sn-glycerol 3-phosphate(2-)  (intracellular)
   Genes: Mjls_5119 or Mjls_5420

7. L-1-phosphatidylethanolamine:L-serine phosphatidyltransferase, EC 2.7.8.29
   ethanolamine + 3-sn-phosphatidyl-L-serine <=> sn-glycero-3-phosphoethanolamine zwitterion + L-serine  (intracellular)
   Genes: Mjls_0585

8. Phsophatidyl-L-serine carboxy-lyase, EC 4.1.1.65
   H(+) + 3-sn-phosphatidyl-L-serine <=> CO(2) + sn-glycero-3-phosphoethanolamine zwitterion  (intracellular)
   Genes: Mjls_0585 or MetaCyc_GHV3_589_MONOMER

9. sn-Glycerol-3-phosphate:NAD+ 2-oxidoreductase, EC 1.1.1.261, 1.1.1.8, 1.1.1.94
   H(+) + NADH(2-) + glycerone phosphate <=> sn-glycerol 3-phosphate(2-) + NAD(+)  (intracellular)
   Genes: Mjls_0769 or Mjls_1907

10. sn-Glycerol-3-phosphate:NADP+ 2-oxidoreductase, EC 1.1.1.261, 1.1.1.94
   H(+) + NADPH + glycerone phosphate <=> NADP(+) + sn-glycerol 3-phosphate(2-)  (intracellular)
   Genes: Mjls_0769 or Mjls_1907 or MetaCyc_GHV3_773_MONOMER or MetaCyc_GHV3_1918_MONOMER

11. sn-Glycerol-3-phosphate:(acceptor) 2-oxidoreductase, EC 1.1.5.3, 1.1.99.5
   H(+) + sn-glycerol 3-phosphate(2-) + FAD <=> H(+) + FADH2 + glycerone phosphate  (intracellular)
   Genes: Mjls_1277 or Mjls_3383 or Mjls_3539

12. sn-Glycero-3-phosphocholine glycerophosphohydrolase, EC 3.1.4.2, 3.1.4.46
   H2O + L-alpha-glycerophosphocholine <=> H(+) + sn-glycerol 3-phosphate(2-) + choline  (intracellular)
   Genes: Mjls_5119 or Mjls_5420

13. CDP-diacylglycerol:sn-glycerol-3-phosphate 3-phosphatidyltransferase, EC 2.7.8.5
   H(+) + CMP + 3-(3-sn-phosphatidyl)-sn-glycerol 1-phosphate <=> a CDP-diacylglycerol + sn-glycerol 3-phosphate(2-)  (intracellular)
   Genes: Mjls_2110 or Mjls_2880 or MetaCyc_GHV3_2121_MONOMER

14. Phosphatidylglycerophosphate phosphohydrolase, EC 3.1.3.27
   H2O + 3-(3-sn-phosphatidyl)-sn-glycerol 1-phosphate <=> sn-glycerol 3-phosphate(2-) + phosphate  (intracellular)

15. ATP:1,2-diacylglycerol 3-phosphotransferase, EC 2.7.1.107
   H(+) + a 1,2-diacylglycerol-3-phosphate + ADP <=> ATP + 1,2-diacyl-sn-glycerol  (intracellular)
   Genes: MetaCyc_GHV3_1424_MONOMER or MetaCyc_GHV3_3409_MONOMER

Genes: Mjls_0584, MetaCyc_GHV3_588_MONOMER, Mjls_3288, MetaCyc_GHV3_3651_MONOMER, Mjls_3623, MetaCyc_GHV3_3650_MONOMER, Mjls_2283, MetaCyc_GHV3_2298_MONOMER, Mjls_5119, Mjls_5420, Mjls_0769, Mjls_1907, MetaCyc_GHV3_773_MONOMER, MetaCyc_GHV3_1918_MONOMER, Mjls_1277, Mjls_3383, Mjls_3539, Mjls_1986, MetaCyc_GHV3_1997_MONOMER, Mjls_0585, MetaCyc_GHV3_589_MONOMER, Mjls_2110, Mjls_2880, MetaCyc_GHV3_2121_MONOMER, MetaCyc_GHV3_1424_MONOMER, MetaCyc_GHV3_3409_MONOMER